AGORA2 Escherichia coli EC1869: Transport, periplasmatic (part 3 of 6)
Organism: Escherichia coli EC1869
1142 reactions.

reaction | equation | compartment | EC | gene rule | PMID
CVM23GLUCtex: cerivastatin-M23-glucuronide diffusion extracellular to periplasm | cerivastatin-M23-glucuronide [extracellular space] <=> cerivastatin-M23-glucuronide [periplasm] | several | - | - | -
CVM23GLUCt2pp: Glucuronate transport in via proton symport cerivastatin-M23-glucuronide, periplasmatic | cerivastatin-M23-glucuronide [periplasm] + H+ [periplasm] => cerivastatin-M23-glucuronide [cytosol] + H+ [cytosol] | several | - | - | -
CYNTtex: Cyanate diffusion extracellular to periplasm | Cyanate [extracellular space] <=> Cyanate [periplasm] | several | - | - | -
CYNTt2pp: Cyanate transport via proton symport, periplasmatic | Cyanate [periplasm] + H+ [periplasm] => Cyanate [cytosol] + H+ [cytosol] | several | - | - | -
CYTDtex: Cytidine diffusion extracellular to periplasm | Cytidine [extracellular space] <=> Cytidine [periplasm] | several | - | - | -
CYTDt2pp: cytidine transport in via proton symport, periplasmatic | Cytidine [periplasm] + H+ [periplasm] => Cytidine [cytosol] + H+ [cytosol] | several | - | - | -
CYTDt4pp: Cytidine Transport in via Sodium Symport, periplasmatic | Cytidine [periplasm] + Sodium [periplasm] => Cytidine [cytosol] + Sodium [cytosol] | several | - | - | -
CZPtex: Clonazepam diffusion extracellular to periplasm | Clonazepam [extracellular space] <=> Clonazepam [periplasm] | several | - | - | -
DAA_GLCtex: Deaminated Amiodarone Glucuronide (M14) diffusion extracellular to periplasm | Deaminated Amiodarone Glucuronide (M14) [extracellular space] <=> Deaminated Amiodarone Glucuronide (M14) [periplasm] | several | - | - | -
DAA_GLCt2pp: Glucuronate transport in via proton symport Deaminated Amiodarone Glucuronide (M14), periplasmatic | Deaminated Amiodarone Glucuronide (M14) [periplasm] + H+ [periplasm] => Deaminated Amiodarone Glucuronide (M14) [cytosol] + H+ [cytosol] | several | - | - | -
DAAtepp: beta-glucuronidase reaction product export Deaminated Amiodarone (M5), periplasmatic | Deaminated Amiodarone (M5) [cytosol] => Deaminated Amiodarone (M5) [periplasm] | several | - | - | -
DAAtex: Deaminated Amiodarone (M5) diffusion extracellular to periplasm | Deaminated Amiodarone (M5) [extracellular space] <=> Deaminated Amiodarone (M5) [periplasm] | several | - | - | -
DAD_2tex: 2-deoxyadenosine diffusion extracellular to periplasm | 2-deoxyadenosine [extracellular space] <=> 2-deoxyadenosine [periplasm] | several | - | - | -
DADNt2rpp: deoxyadenosine transport in via proton symport reversible, periplasmatic | 2-deoxyadenosine [periplasm] + H+ [periplasm] <=> 2-deoxyadenosine [cytosol] + H+ [cytosol] | several | - | - | -
DCF_GLCtex: Diclofenac Acyl Glucuronide diffusion extracellular to periplasm | Diclofenac Acyl Glucuronide [extracellular space] <=> Diclofenac Acyl Glucuronide [periplasm] | several | - | - | -
DCF_GLCt2pp: Glucuronate transport in via proton symport Diclofenac Acyl Glucuronide, periplasmatic | Diclofenac Acyl Glucuronide [periplasm] + H+ [periplasm] => Diclofenac Acyl Glucuronide [cytosol] + H+ [cytosol] | several | - | - | -
DCFtepp: beta-glucuronidase reaction product export Diclofenac, periplasmatic | Diclofenac [cytosol] => Diclofenac [periplasm] | several | - | - | -
DCFtex: Diclofenac diffusion extracellular to periplasm | Diclofenac [extracellular space] <=> Diclofenac [periplasm] | several | - | - | -
DCHACtex: deoxycholic acid diffusion extracellular to periplasm | deoxycholic acid [extracellular space] <=> deoxycholic acid [periplasm] | several | - | - | -
DCYTtex: Deoxycytidine diffusion extracellular to periplasm | Deoxycytidine [extracellular space] <=> Deoxycytidine [periplasm] | several | - | - | -
DCYTt2rpp: deoxycytidine transport in via proton symport reversible, periplasmatic | Deoxycytidine [periplasm] + H+ [periplasm] <=> Deoxycytidine [cytosol] + H+ [cytosol] | several | - | - | -
DDEA_GLCtex: Di-N-Desethylamiodarone Glucuronide Conjugate (DDEA_Glc)  diffusion extracellular to periplasm | Di-N-Desethylamiodarone Glucuronide Conjugate (DDEA_Glc) [extracellular space] <=> Di-N-Desethylamiodarone Glucuronide Conjugate (DDEA_Glc) [periplasm] | several | - | - | -
DDEA_GLCt2pp: Glucuronate transport in via proton symport Di-N-Desethylamiodarone Glucuronide Conjugate (DDEA_Glc), periplasmatic | Di-N-Desethylamiodarone Glucuronide Conjugate (DDEA_Glc) [periplasm] + H+ [periplasm] => Di-N-Desethylamiodarone Glucuronide Conjugate (DDEA_Glc) [cytosol] + H+ [cytosol] | several | - | - | -
DDEAtepp: beta-glucuronidase reaction product export Di-N-Desethylamiodarone (DDEA), periplasmatic | Di-N-Desethylamiodarone (DDEA) [cytosol] => Di-N-Desethylamiodarone (DDEA) [periplasm] | several | - | - | -
DDEAtex: Di-N-Desethylamiodarone (DDEA)  diffusion extracellular to periplasm | Di-N-Desethylamiodarone (DDEA) [extracellular space] <=> Di-N-Desethylamiodarone (DDEA) [periplasm] | several | - | - | -
DES_ASTZL_GLCtex: Desmethylastemozole Glucuronide diffusion extracellular to periplasm | Desmethylastemozole Glucuronide [extracellular space] <=> Desmethylastemozole Glucuronide [periplasm] | several | - | - | -
DES_ASTZL_GLCt2pp: Glucuronate transport in via proton symport Desmethylastemozole Glucuronide, periplasmatic | Desmethylastemozole Glucuronide [periplasm] + H+ [periplasm] => Desmethylastemozole Glucuronide [cytosol] + H+ [cytosol] | several | - | - | -
DES_ASTZLtepp: beta-glucuronidase reaction product export Desmethylastemizole, periplasmatic | Desmethylastemizole [cytosol] => Desmethylastemizole [periplasm] | several | - | - | -
DES_ASTZLtex: Desmethylastemizole diffusion extracellular to periplasm | Desmethylastemizole [extracellular space] <=> Desmethylastemizole [periplasm] | several | - | - | -
DFDCYTDtex: Gemcitabine diffusion extracellular to periplasm | Gemcitabine [extracellular space] <=> Gemcitabine [periplasm] | several | - | - | -
DFDCYTDDepp: Cytidine Deaminase (Gemcitabine), periplasmatic | Gemcitabine + H2O + H+ => 2,2-Difluorodeoxyuridine + Ammonium | periplasm | - | - | -
DFDURItex: 2,2-Difluorodeoxyuridine diffusion extracellular to periplasm | 2,2-Difluorodeoxyuridine [extracellular space] <=> 2,2-Difluorodeoxyuridine [periplasm] | several | - | - | -
DGCHOLtex: glycochenodeoxycholate diffusion extracellular to periplasm | glycochenodeoxycholate [extracellular space] <=> glycochenodeoxycholate [periplasm] | several | - | - | -
DGSNtex: Deoxyguanosine diffusion extracellular to periplasm | Deoxyguanosine [extracellular space] <=> Deoxyguanosine [periplasm] | several | - | - | -
DGSNt2pp: deoxyguanosine transport in via proton symport, periplasmatic | Deoxyguanosine [periplasm] + H+ [periplasm] => Deoxyguanosine [cytosol] + H+ [cytosol] | several | - | - | -
DHCINNMtex: 2,3-dihydroxicinnamic acid diffusion extracellular to periplasm | 2,3-dihydroxicinnamic acid [extracellular space] <=> 2,3-dihydroxicinnamic acid [periplasm] | several | - | - | -
DHCINNMt2rpp: 2,3-dihydroxicinnamic acid transport in via proton symport reversible, periplasmatic | 2,3-dihydroxicinnamic acid [periplasm] + H+ [periplasm] <=> 2,3-dihydroxicinnamic acid [cytosol] + H+ [cytosol] | several | - | - | -
DHPPPNtex: 3-(2,3-Dihydroxyphenyl)propanoate diffusion extracellular to periplasm | 3-(2,3-Dihydroxyphenyl)propanoate [extracellular space] <=> 3-(2,3-Dihydroxyphenyl)propanoate [periplasm] | several | - | - | -
DHPPPNt2rpp: 3-(2,3-Dihydroxyphenyl)propanoate transport in via proton symport reversible, periplasmatic | 3-(2,3-Dihydroxyphenyl)propanoate [periplasm] + H+ [periplasm] <=> 3-(2,3-Dihydroxyphenyl)propanoate [cytosol] + H+ [cytosol] | several | - | - | -
DIGOXIN_GLCtex: Digoxin 16-Glucuronide diffusion extracellular to periplasm | Digoxin 16-Glucuronide [extracellular space] <=> Digoxin 16-Glucuronide [periplasm] | several | - | - | -
DIGOXIN_GLCt2pp: Glucuronate transport in via proton symport Digoxin 16-Glucuronide, periplasmatic | Digoxin 16-Glucuronide [periplasm] + H+ [periplasm] => Digoxin 16-Glucuronide [cytosol] + H+ [cytosol] | several | - | - | -
DIGOXINtepp: beta-glucuronidase reaction product export Digoxin, periplasmatic | Digoxin [cytosol] => Digoxin [periplasm] | several | - | - | -
DIGOXINtex: Digoxin diffusion extracellular to periplasm | Digoxin [extracellular space] <=> Digoxin [periplasm] | several | - | - | -
DINtex: Deoxyinosine diffusion extracellular to periplasm | Deoxyinosine [extracellular space] <=> Deoxyinosine [periplasm] | several | - | - | -
DINSt2pp: deoxyinosine transport in via proton symport, periplasmatic | Deoxyinosine [periplasm] + H+ [periplasm] => Deoxyinosine [cytosol] + H+ [cytosol] | several | - | - | -
DLB_GLCtex: Deleobuvir Glucuronide diffusion extracellular to periplasm | Deleobuvir Glucuronide [extracellular space] <=> Deleobuvir Glucuronide [periplasm] | several | - | - | -
DLB_GLCt2pp: Glucuronate transport in via proton symport Deleobuvir Glucuronide, periplasmatic | Deleobuvir Glucuronide [periplasm] + H+ [periplasm] => Deleobuvir Glucuronide [cytosol] + H+ [cytosol] | several | - | - | -
DLBtepp: beta-glucuronidase reaction product export Deleobuvir, periplasmatic | Deleobuvir [cytosol] => Deleobuvir [periplasm] | several | - | - | -
DLBtex: Deleobuvir diffusion extracellular to periplasm | Deleobuvir [extracellular space] <=> Deleobuvir [periplasm] | several | - | - | -
DMAtex: Dimethylamine diffusion extracellular to periplasm | Dimethylamine [extracellular space] <=> Dimethylamine [periplasm] | several | - | - | -
DMAt2rpp: Dimethylamine transport via proton symport, reversible, periplasmatic | Dimethylamine [periplasm] + H+ [periplasm] <=> Dimethylamine [cytosol] + H+ [cytosol] | several | - | - | -
DMSOtex: Dimethyl sulfoxide diffusion extracellular to periplasm | Dimethyl sulfoxide [extracellular space] <=> Dimethyl sulfoxide [periplasm] | several | - | - | -
DMStex: Dimethyl sulfide diffusion extracellular to periplasm | Dimethyl sulfide [extracellular space] <=> Dimethyl sulfide [periplasm] | several | - | - | -
DNPZ_5DEStepp: beta-glucuronidase reaction product export 5-O-Desmethyl Donepezil, periplasmatic | 5-O-Desmethyl Donepezil [cytosol] => 5-O-Desmethyl Donepezil [periplasm] | several | - | - | -
DNPZ_5DEStex: 5-O-Desmethyl Donepezil diffusion extracellular to periplasm | 5-O-Desmethyl Donepezil [extracellular space] <=> 5-O-Desmethyl Donepezil [periplasm] | several | - | - | -
DNPZ_6DEStepp: beta-glucuronidase reaction product export 6-O-Desmethyldonepezil, periplasmatic | 6-O-Desmethyldonepezil [cytosol] => 6-O-Desmethyldonepezil [periplasm] | several | - | - | -
DNPZ_6DEStex: 6-O-Desmethyldonepezil diffusion extracellular to periplasm | 6-O-Desmethyldonepezil [extracellular space] <=> 6-O-Desmethyldonepezil [periplasm] | several | - | - | -
DNPZ_M11tex: Donepezil Metabolite M11 diffusion extracellular to periplasm | Donepezil Metabolite M11 [extracellular space] <=> Donepezil Metabolite M11 [periplasm] | several | - | - | -
DNPZ_M11t2pp: Glucuronate transport in via proton symport Donepezil Metabolite M11, periplasmatic | Donepezil Metabolite M11 [periplasm] + H+ [periplasm] => Donepezil Metabolite M11 [cytosol] + H+ [cytosol] | several | - | - | -
DNPZ_M12tex: Donepezil Metabolite M12 diffusion extracellular to periplasm | Donepezil Metabolite M12 [extracellular space] <=> Donepezil Metabolite M12 [periplasm] | several | - | - | -
DNPZ_M12t2pp: Glucuronate transport in via proton symport Donepezil Metabolite M12, periplasmatic | Donepezil Metabolite M12 [periplasm] + H+ [periplasm] => Donepezil Metabolite M12 [cytosol] + H+ [cytosol] | several | - | - | -
DNPZ_M13tex: Donepezil Metabolite M13 diffusion extracellular to periplasm | Donepezil Metabolite M13 [extracellular space] <=> Donepezil Metabolite M13 [periplasm] | several | - | - | -
DNPZ_M13t2pp: Glucuronate transport in via proton symport Donepezil Metabolite M13, periplasmatic | Donepezil Metabolite M13 [periplasm] + H+ [periplasm] => Donepezil Metabolite M13 [cytosol] + H+ [cytosol] | several | - | - | -
DNPZ_M14tex: Donepezil Metabolite M14 diffusion extracellular to periplasm | Donepezil Metabolite M14 [extracellular space] <=> Donepezil Metabolite M14 [periplasm] | several | - | - | -
DNPZ_M14t2pp: Glucuronate transport in via proton symport Donepezil Metabolite M14, periplasmatic | Donepezil Metabolite M14 [periplasm] + H+ [periplasm] => Donepezil Metabolite M14 [cytosol] + H+ [cytosol] | several | - | - | -
DNPZ_M9tepp: beta-glucuronidase reaction product export Donepezil Metabolite M9, periplasmatic | Donepezil Metabolite M9 [cytosol] => Donepezil Metabolite M9 [periplasm] | several | - | - | -
DNPZ_M9tex: Donepezil Metabolite M9 diffusion extracellular to periplasm | Donepezil Metabolite M9 [extracellular space] <=> Donepezil Metabolite M9 [periplasm] | several | - | - | -
DOH_ETR_GLCtex: Etravarine Dihydroxylated Glucuronide diffusion extracellular to periplasm | Etravarine Dihydroxylated Glucuronide [extracellular space] <=> Etravarine Dihydroxylated Glucuronide [periplasm] | several | - | - | -
DOH_ETR_GLCt2pp: Glucuronate transport in via proton symport Etravarine Dihydroxylated Glucuronide, periplasmatic | Etravarine Dihydroxylated Glucuronide [periplasm] + H+ [periplasm] => Etravarine Dihydroxylated Glucuronide [cytosol] + H+ [cytosol] | several | - | - | -
DOH_ETRtepp: beta-glucuronidase reaction product export Etravarine Dihydroxylated (M4  M5  M6), periplasmatic | Etravarine Dihydroxylated (M4, M5, M6) [cytosol] => Etravarine Dihydroxylated (M4, M5, M6) [periplasm] | several | - | - | -
DOH_ETRtex: Etravarine Dihydroxylated (M4, M5, M6) diffusion extracellular to periplasm | Etravarine Dihydroxylated (M4, M5, M6) [extracellular space] <=> Etravarine Dihydroxylated (M4, M5, M6) [periplasm] | several | - | - | -
DOH_VCZ_GLCtex: Dihydroxyvoriconazole Glucuronide diffusion extracellular to periplasm | Dihydroxyvoriconazole Glucuronide [extracellular space] <=> Dihydroxyvoriconazole Glucuronide [periplasm] | several | - | - | -
DOH_VCZ_GLCt2pp: Glucuronate transport in via proton symport Dihydroxyvoriconazole Glucuronide, periplasmatic | Dihydroxyvoriconazole Glucuronide [periplasm] + H+ [periplasm] => Dihydroxyvoriconazole Glucuronide [cytosol] + H+ [cytosol] | several | - | - | -
DOH_VCZtepp: beta-glucuronidase reaction product export Dihydroxyvoriconazole, periplasmatic | Dihydroxyvoriconazole [cytosol] => Dihydroxyvoriconazole [periplasm] | several | - | - | -
DOH_VCZtex: Dihydroxyvoriconazole diffusion extracellular to periplasm | Dihydroxyvoriconazole [extracellular space] <=> Dihydroxyvoriconazole [periplasm] | several | - | - | -
DRIBtex: 2-deoxy-D-ribose diffusion extracellular to periplasm | 2-deoxy-D-ribose [extracellular space] <=> 2-deoxy-D-ribose [periplasm] | several | - | - | -
DRIBabcpp: Deoxyribose transport via ABC system, periplasmatic | ATP [cytosol] + 2-deoxy-D-ribose [periplasm] + H2O [cytosol] => ADP [cytosol] + 2-deoxy-D-ribose [cytosol] + H+ [cytosol] + phosphate [cytosol] | several | - | - | -
DURItex: Deoxyuridine diffusion extracellular to periplasm | Deoxyuridine [extracellular space] <=> Deoxyuridine [periplasm] | several | - | - | -
DURIt2pp: deoxyuridine transport in via proton symport, periplasmatic | Deoxyuridine [periplasm] + H+ [periplasm] => Deoxyuridine [cytosol] + H+ [cytosol] | several | - | - | -
DXO_GLCtex: Dextrorphan O-Glucuronide diffusion extracellular to periplasm | Dextrorphan O-Glucuronide [extracellular space] <=> Dextrorphan O-Glucuronide [periplasm] | several | - | - | -
DXO_GLCt2pp: Glucuronate transport in via proton symport Dextrorphan O-Glucuronide, periplasmatic | Dextrorphan O-Glucuronide [periplasm] + H+ [periplasm] => Dextrorphan O-Glucuronide [cytosol] + H+ [cytosol] | several | - | - | -
DXOtepp: beta-glucuronidase reaction product export Dextrorphan, periplasmatic | Dextrorphan [cytosol] => Dextrorphan [periplasm] | several | - | - | -
DXOtex: Dextrorphan diffusion extracellular to periplasm | Dextrorphan [extracellular space] <=> Dextrorphan [periplasm] | several | - | - | -
EFV_GLCtex: Efavirenz Glucuronide diffusion extracellular to periplasm | Efavirenz Glucuronide [extracellular space] <=> Efavirenz Glucuronide [periplasm] | several | - | - | -
EFV_GLCt2pp: Glucuronate transport in via proton symport Efavirenz Glucuronide, periplasmatic | Efavirenz Glucuronide [periplasm] + H+ [periplasm] => Efavirenz Glucuronide [cytosol] + H+ [cytosol] | several | - | - | -
EFVtepp: beta-glucuronidase reaction product export Efavirenz, periplasmatic | Efavirenz [cytosol] => Efavirenz [periplasm] | several | - | - | -
EFVtex: Efavirenz diffusion extracellular to periplasm | Efavirenz [extracellular space] <=> Efavirenz [periplasm] | several | - | - | -
ELTR_GLCtex: Eltrombopag Glucuronide (M2) diffusion extracellular to periplasm | Eltrombopag Glucuronide (M2) [extracellular space] <=> Eltrombopag Glucuronide (M2) [periplasm] | several | - | - | -
ELTR_GLCt2pp: Glucuronate transport in via proton symport Eltrombopag Glucuronide (M2), periplasmatic | Eltrombopag Glucuronide (M2) [periplasm] + H+ [periplasm] => Eltrombopag Glucuronide (M2) [cytosol] + H+ [cytosol] | several | - | - | -
ELTR_M3tex: Eltrombopag M3 (Glucuronide Conjugate) diffusion extracellular to periplasm | Eltrombopag M3 (Glucuronide Conjugate) [extracellular space] <=> Eltrombopag M3 (Glucuronide Conjugate) [periplasm] | several | - | - | -
ELTR_M3t2pp: Glucuronate transport in via proton symport Eltrombopag M3 (Glucuronide Conjugate), periplasmatic | Eltrombopag M3 (Glucuronide Conjugate) [periplasm] + H+ [periplasm] => Eltrombopag M3 (Glucuronide Conjugate) [cytosol] + H+ [cytosol] | several | - | - | -
ELTR_M4tex: Eltrombopag M4 (Glucuronide Conjugate) diffusion extracellular to periplasm | Eltrombopag M4 (Glucuronide Conjugate) [extracellular space] <=> Eltrombopag M4 (Glucuronide Conjugate) [periplasm] | several | - | - | -
ELTR_M4t2pp: Glucuronate transport in via proton symport Eltrombopag M4 (Glucuronide Conjugate), periplasmatic | Eltrombopag M4 (Glucuronide Conjugate) [periplasm] + H+ [periplasm] => Eltrombopag M4 (Glucuronide Conjugate) [cytosol] + H+ [cytosol] | several | - | - | -
ELTRtepp: beta-glucuronidase reaction product export Eltrombopag, periplasmatic | Eltrombopag [cytosol] => Eltrombopag [periplasm] | several | - | - | -
ELTRtex: Eltrombopag diffusion extracellular to periplasm | Eltrombopag [extracellular space] <=> Eltrombopag [periplasm] | several | - | - | -
ESTRADIOLGLCtex: 17beta-estradiol 3-glucosiduronic acid diffusion extracellular to periplasm | 17beta-estradiol 3-glucosiduronic acid [extracellular space] <=> 17beta-estradiol 3-glucosiduronic acid [periplasm] | several | - | - | -
ESTRADIOLGLCt2ipp: Glucuronate transport in via proton symport estradiol-17-glucuronide, periplasmatic | 17beta-estradiol 3-glucosiduronic acid [periplasm] + H+ [periplasm] => 17beta-estradiol 3-glucosiduronic acid [cytosol] + H+ [cytosol] | several | - | - | -
ESTRADIOLtepp: beta-glucuronidase reaction product export estradiol, periplasmatic | Estradiol c [cytosol] => Estradiol c [periplasm] | several | - | - | -
ESTRADIOLtex: estradiol diffusion extracellular to periplasm | Estradiol c [extracellular space] <=> Estradiol c [periplasm] | several | - | - | -
ESTRIOLGLCtex: 16-Glucuronide-estriol diffusion extracellular to periplasm | 16-Glucuronide-estriol [extracellular space] <=> 16-Glucuronide-estriol [periplasm] | several | - | - | -
ESTRIOLGLCt2pp: Glucuronate transport in via proton symport estriol-16-glucuronide, periplasmatic | 16-Glucuronide-estriol [periplasm] + H+ [periplasm] => 16-Glucuronide-estriol [cytosol] + H+ [cytosol] | several | - | - | -
ESTRIOLtepp: beta-glucuronidase reaction product export estriol, periplasmatic | Estriol c [cytosol] => Estriol c [periplasm] | several | - | - | -
ESTRIOLtex: estriol diffusion extracellular to periplasm | Estriol c [extracellular space] <=> Estriol c [periplasm] | several | - | - | -
ESTRONEGLCtex: estrone 3-glucosiduronic acid diffusion extracellular to periplasm | estrone 3-glucosiduronic acid [extracellular space] <=> estrone 3-glucosiduronic acid [periplasm] | several | - | - | -
ESTRONEGLCt2pp: Glucuronate transport in via proton symport Estrone-3-glucuronide, periplasmatic | estrone 3-glucosiduronic acid [periplasm] + H+ [periplasm] => estrone 3-glucosiduronic acid [cytosol] + H+ [cytosol] | several | - | - | -
ESTRONEtex: estrone diffusion extracellular to periplasm | Estrone cytosol [extracellular space] <=> Estrone cytosol [periplasm] | several | - | - | -
ESTRONEtpp: beta-glucuronidase reaction product export estrone, periplasmatic | Estrone cytosol [cytosol] => Estrone cytosol [periplasm] | several | - | - | -
ETHAtex: etha[c] diffusion extracellular to periplasm | Ethanolamine [extracellular space] <=> Ethanolamine [periplasm] | several | - | - | -
ETHAt2pp: Ethanolamine transport in via proton symport, periplasmatic | Ethanolamine [periplasm] + H+ [periplasm] => Ethanolamine [cytosol] + H+ [cytosol] | several | - | - | -
ETHSO3tex: ethanesulfonate diffusion extracellular to periplasm | ethanesulfonate [extracellular space] <=> ethanesulfonate [periplasm] | several | - | - | -
ETHSO3abcpp: ethanesulfonate transport via ABC system, periplasmatic | ATP [cytosol] + ethanesulfonate [periplasm] + H2O [cytosol] => ADP [cytosol] + ethanesulfonate [cytosol] + H+ [cytosol] + phosphate [cytosol] | several | - | - | -
ETOHtex: ethanol diffusion extracellular to periplasm | Ethanol [extracellular space] <=> Ethanol [periplasm] | several | - | - | -
ETOHt2rpp: ethanol reversible transport via proton symport, periplasmatic | Ethanol [periplasm] + H+ [periplasm] <=> Ethanol [cytosol] + H+ [cytosol] | several | - | - | -
EZTMB_GLCtex: Ezetimibe Glucuronide diffusion extracellular to periplasm | Ezetimibe Glucuronide [extracellular space] <=> Ezetimibe Glucuronide [periplasm] | several | - | - | -
EZTMB_GLCt2pp: Glucuronate transport in via proton symport Ezetimibe Glucuronide, periplasmatic | Ezetimibe Glucuronide [periplasm] + H+ [periplasm] => Ezetimibe Glucuronide [cytosol] + H+ [cytosol] | several | - | - | -
EZTMBtepp: beta-glucuronidase reaction product export Ezetimibe, periplasmatic | Ezetimibe [cytosol] => Ezetimibe [periplasm] | several | - | - | -
EZTMBtex: Ezetimibe diffusion extracellular to periplasm | Ezetimibe [extracellular space] <=> Ezetimibe [periplasm] | several | - | - | -
FALDtex: formaldehyde diffusion extracellular to periplasm | formaldehyde [extracellular space] <=> formaldehyde [periplasm] | several | - | - | -
r1421pp: Free Diffusion, periplasmatic | formaldehyde [periplasm] <=> formaldehyde [cytosol] | several | - | - | -
FCSNtex: 5-Fluorocytosine diffusion extracellular to periplasm | 5-Fluorocytosine [extracellular space] <=> 5-Fluorocytosine [periplasm] | several | - | - | -
FCSNtpp: 5-fluorocytosine transport via Faciliated Diffusion, periplasmatic | 5-Fluorocytosine [periplasm] <=> 5-Fluorocytosine [cytosol] | several | - | - | -
FE2tex: Fe2+ diffusion extracellular to periplasm | Fe2+ [extracellular space] <=> Fe2+ [periplasm] | several | - | - | -
FE2abcpp: iron (II) transport via ABC system, periplasmatic | ATP [cytosol] + Fe2+ [periplasm] + H2O [cytosol] => ADP [cytosol] + Fe2+ [cytosol] + H+ [cytosol] + phosphate [cytosol] | several | - | - | -
FE3tex: Fe3+ diffusion extracellular to periplasm | Fe3+ [extracellular space] <=> Fe3+ [periplasm] | several | - | - | -
FE3abcpp: iron (III) transport via ABC system, periplasmatic | ATP [cytosol] + Fe3+ [periplasm] + H2O [cytosol] => ADP [cytosol] + Fe3+ [cytosol] + H+ [cytosol] + phosphate [cytosol] | several | 3.6.3.30 | - | -
FE3t4pp: iron III transport, periplasmatic | Fe3+ [periplasm] => Fe3+ [cytosol] | several | - | - | -
FECRMtex: Ferrichrome diffusion extracellular to periplasm | Ferrichrome [extracellular space] <=> Ferrichrome [periplasm] | several | - | - | -
FECRMabcpp: Ferrichrome transport via ABC module, periplasmatic | ATP [cytosol] + Ferrichrome [periplasm] + H2O [cytosol] => ADP [cytosol] + Ferrichrome [cytosol] + H+ [cytosol] + phosphate [cytosol] | several | 3.6.3.34 | - | -
FOLtepp: Folate secretion, periplasmatic | Folate [cytosol] => Folate [periplasm] | several | - | - | -
FOLtex: Folate diffusion extracellular to periplasm | Folate [extracellular space] <=> Folate [periplasm] | several | - | - | -
FORtex: Formate diffusion extracellular to periplasm | Formate [extracellular space] <=> Formate [periplasm] | several | - | - | -
FORt2rpp: formate transport in via proton symport, periplasmatic | Formate [periplasm] + H+ [periplasm] <=> Formate [cytosol] + H+ [cytosol] | several | - | - | -
FRUURtex: D-Fructuronate diffusion extracellular to periplasm | D-Fructuronate [extracellular space] <=> D-Fructuronate [periplasm] | several | - | - | -
FRUURt2rpp: D-fructuronate transport via proton symport, reversible, periplasmatic | D-Fructuronate [periplasm] + H+ [periplasm] <=> D-Fructuronate [cytosol] + H+ [cytosol] | several | - | - | -
FRUtex: D-Fructose diffusion extracellular to periplasm | D-Fructose [extracellular space] <=> D-Fructose [periplasm] | several | - | - | -
FRUptspp: D-fructose transport via PEP:Pyr PTS, periplasmatic | D-Fructose [periplasm] + Phosphoenolpyruvate [cytosol] => D-Fructose 1-phosphate [cytosol] + Pyruvate [cytosol] | several | - | - | -
FUC1P_Ltex: L-Fucose 1-phosphate diffusion extracellular to periplasm | L-Fucose 1-phosphate [extracellular space] <=> L-Fucose 1-phosphate [periplasm] | several | - | - | -
F1PPtpp: Fucose 1-phosphate transport via phosphate antiport, periplasmatic | L-Fucose 1-phosphate [periplasm] + 2 phosphate [cytosol] <=> L-Fucose 1-phosphate [cytosol] + 2 phosphate [periplasm] | several | - | - | -
FUMtex: Fumarate diffusion extracellular to periplasm | Fumarate [extracellular space] <=> Fumarate [periplasm] | several | - | - | -
FUMt2_2pp: Fumarate transport via proton symport (2 H), periplasmatic | Fumarate [periplasm] + 2 H+ [periplasm] => Fumarate [cytosol] + 2 H+ [cytosol] | several | - | - | -
FUMtpp: Fumarate transport via diffusion, periplasmatic | Fumarate [cytosol] <=> Fumarate [periplasm] | several | - | - | -
FUMt2pp: fumarate irreversible transport via symport, periplasmatic | Fumarate [periplasm] + H+ [periplasm] => Fumarate [cytosol] + H+ [cytosol] | several | - | - | -
FVSGLUCtex: fluvstatin-glucuronide diffusion extracellular to periplasm | fluvstatin-glucuronide [extracellular space] <=> fluvstatin-glucuronide [periplasm] | several | - | - | -
FVSGLUCt2pp: Glucuronate transport in via proton symport fluvstatin-glucuronide, periplasmatic | fluvstatin-glucuronide [periplasm] + H+ [periplasm] => fluvstatin-glucuronide [cytosol] + H+ [cytosol] | several | - | - | -
FVSTETGLUtex: des-isopropyl-dihydro-fluvastatin-tetranor-glucuronide diffusion extracellular to periplasm | des-isopropyl-dihydro-fluvastatin-tetranor-glucuronide [extracellular space] <=> des-isopropyl-dihydro-fluvastatin-tetranor-glucuronide [periplasm] | several | - | - | -
FVSTETGLUt2pp: Glucuronate transport in via proton symport des-isopropyl-dihydro-fluvastatin-tetranor-glucuronide, periplasmatic | des-isopropyl-dihydro-fluvastatin-tetranor-glucuronide [periplasm] + H+ [periplasm] => des-isopropyl-dihydro-fluvastatin-tetranor-glucuronide [cytosol] + H+ [cytosol] | several | - | - | -
FVSTETtepp: beta-glucuronidase reaction product export des-isopropyl-dihydro-fluvastatin-tetranor, periplasmatic | des-isopropyl-dihydro-fluvastatin-tetranor [cytosol] => des-isopropyl-dihydro-fluvastatin-tetranor [periplasm] | several | - | - | -
FVSTETtex: des-isopropyl-dihydro-fluvastatin-tetranor diffusion extracellular to periplasm | des-isopropyl-dihydro-fluvastatin-tetranor [extracellular space] <=> des-isopropyl-dihydro-fluvastatin-tetranor [periplasm] | several | - | - | -
FVStepp: beta-glucuronidase reaction product export fluvastatin, periplasmatic | fluvastatin [cytosol] => fluvastatin [periplasm] | several | - | - | -
FVStex: fluvastatin diffusion extracellular to periplasm | fluvastatin [extracellular space] <=> fluvastatin [periplasm] | several | - | - | -
G6Ptex: D-Glucose 6-phosphate diffusion extracellular to periplasm | D-Glucose 6-phosphate [extracellular space] <=> D-Glucose 6-phosphate [periplasm] | several | - | - | -
G6Pt6_2pp: Glucose-6-phosphate transport via phosphate antiport, periplasmatic | D-Glucose 6-phosphate [periplasm] + 2 phosphate [cytosol] => D-Glucose 6-phosphate [cytosol] + 2 phosphate [periplasm] | several | - | - | -
GALCTN_Dtex: D-Galactonate diffusion extracellular to periplasm | D-Galactonate [extracellular space] <=> D-Galactonate [periplasm] | several | - | - | -
GALCTNt2rpp: D-galactonate transport via proton symport, reversible, periplasmatic | D-Galactonate [periplasm] + H+ [periplasm] <=> D-Galactonate [cytosol] + H+ [cytosol] | several | - | - | -
GALCT_Dtex: D-Galactarate diffusion extracellular to periplasm | D-Galactarate [extracellular space] <=> D-Galactarate [periplasm] | several | - | - | -
GALACtpp: galactarate transport in via proton symport, periplasmatic | D-Galactarate [periplasm] + H+ [periplasm] <=> D-Galactarate [cytosol] + H+ [cytosol] | several | - | - | -
GALTtex: galactitol diffusion extracellular to periplasm | galactitol [extracellular space] <=> galactitol [periplasm] | several | - | - | -
GALTptspp: Galactitol transport via PEP:Pyr PTS, periplasmatic | galactitol [periplasm] + Phosphoenolpyruvate [cytosol] => Galactitol 1-phosphate [cytosol] + Pyruvate [cytosol] | several | - | - | -
GALURt2rpp: galacturonate transport in via proton symport, periplasmatic | D-Galacturonate [cytosol] + H+ [cytosol] <=> D-Galacturonate [periplasm] + H+ [periplasm] | several | - | - | -
GALURtex: D-Galacturonate diffusion extracellular to periplasm | D-Galacturonate [extracellular space] <=> D-Galacturonate [periplasm] | several | - | - | -
GALtex: D-Galactose diffusion extracellular to periplasm | D-Galactose [extracellular space] <=> D-Galactose [periplasm] | several | - | - | -
GALabcpp: D-galactose transport via ABC system, periplasmatic | ATP [cytosol] + D-Galactose [periplasm] + H2O [cytosol] => ADP [cytosol] + D-Galactose [cytosol] + H+ [cytosol] + phosphate [cytosol] | several | 3.6.3.17 | - | -
GALt1rpp: Galactose Transport (Uniport), periplasmatic | D-Galactose [periplasm] <=> D-Galactose [cytosol] | several | - | - | -
GALt2_2ipp: D-Galactose Transport via Proton Symport, periplasmatic | D-Galactose [periplasm] + 2 H+ [periplasm] => D-Galactose [cytosol] + 2 H+ [cytosol] | several | - | - | -
GAMtex: D-Glucosamine diffusion extracellular to periplasm | D-Glucosamine [extracellular space] <=> D-Glucosamine [periplasm] | several | - | - | -
GAMptspp: D-glucosamine transport via PEP:Pyr PTS, periplasmatic | D-Glucosamine [periplasm] + Phosphoenolpyruvate [cytosol] => D-Glucosamine 6-phosphate [cytosol] + Pyruvate [cytosol] | several | - | - | -
GBBTNtpp: gamma-butyrobetaine transport, periplasmatic | gamma-butyrobetaine [cytosol] => gamma-butyrobetaine [periplasm] | several | - | - | -
GCHOLAtex: Glycocholate diffusion extracellular to periplasm | glycocholate [extracellular space] <=> glycocholate [periplasm] | several | - | - | -
GLC3MEACPtex: glucuronide-conjugate of 3-methoxy-acetaminophen diffusion extracellular to periplasm | glucuronide-conjugate of 3-methoxy-acetaminophen [extracellular space] <=> glucuronide-conjugate of 3-methoxy-acetaminophen [periplasm] | several | - | - | -
GLC3MEACPt2pp: Glucuronate transport in via proton symport glucuronide-conjugate of 3-methoxy-acetaminophen, periplasmatic | glucuronide-conjugate of 3-methoxy-acetaminophen [periplasm] + H+ [periplasm] => glucuronide-conjugate of 3-methoxy-acetaminophen [cytosol] + H+ [cytosol] | several | - | - | -
GLCNtex: D-gluconate diffusion extracellular to periplasm | D-gluconate [extracellular space] <=> D-gluconate [periplasm] | several | - | - | -
GLCNt2rpp: D-gluconate transport via proton symport, reversible, periplasmatic | D-gluconate [periplasm] + H+ [periplasm] <=> D-gluconate [cytosol] + H+ [cytosol] | several | - | - | -
GLCRtex: D-glucarate(2-) diffusion extracellular to periplasm | D-glucarate(2-) [extracellular space] <=> D-glucarate(2-) [periplasm] | several | - | - | -
GLCRt2pp: glucarate transport in via proton symport, periplasmatic | D-glucarate(2-) [periplasm] + H+ [periplasm] <=> D-glucarate(2-) [cytosol] + H+ [cytosol] | several | - | - | -
GLCURtex: D-glucuronate diffusion extracellular to periplasm | D-glucuronate [extracellular space] <=> D-glucuronate [periplasm] | several | - | - | -
GLCURt2rpp: glucuronate transport in via proton symport, periplasmatic | D-glucuronate [periplasm] + H+ [periplasm] <=> D-glucuronate [cytosol] + H+ [cytosol] | several | - | - | -
GLC_Dtex: D-glucose diffusion extracellular to periplasm | D-glucose [extracellular space] <=> D-glucose [periplasm] | several | - | - | -
GLCabcpp: D-glucose transport via ABC system, periplasmatic | ATP [cytosol] + D-glucose [periplasm] + H2O [cytosol] => ADP [cytosol] + D-glucose [cytosol] + H+ [cytosol] + phosphate [cytosol] | several | 3.6.3.17 | - | -
GLCptspp: D-glucose transport via PEP:Pyr PTS, periplasmatic | D-glucose [periplasm] + Phosphoenolpyruvate [cytosol] => D-Glucose 6-phosphate [cytosol] + Pyruvate [cytosol] | several | - | - | -
GLN_Ltex: L-glutamine diffusion extracellular to periplasm | L-glutamine [extracellular space] <=> L-glutamine [periplasm] | several | - | - | -
GLNabcpp: L-glutamine transport via ABC system, periplasmatic | ATP [cytosol] + L-glutamine [periplasm] + H2O [cytosol] => ADP [cytosol] + L-glutamine [cytosol] + H+ [cytosol] + phosphate [cytosol] | several | 3.6.3.21 | - | -
GLNt2rpp: L-glutamine reversible transport via proton symport, periplasmatic | L-glutamine [periplasm] + H+ [periplasm] <=> L-glutamine [cytosol] + H+ [cytosol] | several | - | - | -
GLTMN_GLCtex: Galantamine Glucuronide diffusion extracellular to periplasm | Galantamine Glucuronide [extracellular space] <=> Galantamine Glucuronide [periplasm] | several | - | - | -
GLTMN_GLCt2pp: Glucuronate transport in via proton symport Galantamine Glucuronide, periplasmatic | Galantamine Glucuronide [periplasm] + H+ [periplasm] => Galantamine Glucuronide [cytosol] + H+ [cytosol] | several | - | - | -
GLTMNtepp: beta-glucuronidase reaction product export Galantamine, periplasmatic | Galantamine [cytosol] => Galantamine [periplasm] | several | - | - | -
GLTMNtex: Galantamine diffusion extracellular to periplasm | Galantamine [extracellular space] <=> Galantamine [periplasm] | several | - | - | -
GLU_Ltex: L-glutamate diffusion extracellular to periplasm | L-glutamate [extracellular space] <=> L-glutamate [periplasm] | several | - | - | -
GLUabcpp: L-glutamate transport via ABC system, periplasmatic | ATP [cytosol] + L-glutamate [periplasm] + H2O [cytosol] => ADP [cytosol] + L-glutamate [cytosol] + H+ [cytosol] + phosphate [cytosol] | several | 3.6.3.21 | - | -
GLUt2pp: L-glutamate transport in via proton symport, periplasmatic | L-glutamate [periplasm] + H+ [periplasm] => L-glutamate [cytosol] + H+ [cytosol] | several | - | - | -
r1144pp: Major Facilitator (Mfs) Tcdb:2.A.18.6.3, periplasmatic | L-glutamate [periplasm] + Sodium [periplasm] => L-glutamate [cytosol] + Sodium [cytosol] | several | - | - | -
GLYASNtex: Glycyl-L-asparagine diffusion extracellular to periplasm | Glycyl-L-asparagine [extracellular space] <=> Glycyl-L-asparagine [periplasm] | several | - | - | -
GLYASNabcpp: Glycyl-L-asparagine transport via ABC system, periplasmatic | ATP [cytosol] + Glycyl-L-asparagine [periplasm] + H2O [cytosol] => ADP [cytosol] + Glycyl-L-asparagine [cytosol] + H+ [cytosol] + phosphate [cytosol] | several | - | - | -
GLYASPtex: Glycyl-L-aspartate diffusion extracellular to periplasm | Glycyl-L-aspartate [extracellular space] <=> Glycyl-L-aspartate [periplasm] | several | - | - | -
GLYASPabcpp: Glycyl-L-aspartate transport via ABC system, periplasmatic | ATP [cytosol] + Glycyl-L-aspartate [periplasm] + H2O [cytosol] => ADP [cytosol] + Glycyl-L-aspartate [cytosol] + H+ [cytosol] + phosphate [cytosol] | several | - | - | -
GLYBtex: glycine betaine diffusion extracellular to periplasm | glycine betaine [extracellular space] <=> glycine betaine [periplasm] | several | - | - | -
GLYBabcpp: Glycine betaine transport via ABC system, periplasmatic | ATP [cytosol] + glycine betaine [periplasm] + H2O [cytosol] => ADP [cytosol] + glycine betaine [cytosol] + H+ [cytosol] + phosphate [cytosol] | several | - | - | -